One subsystem of 1280954.3 (emmamglass/ProbioticsAndWomensHealth), a genome-scale metabolic model of Hyphomonas polymorpha PS728: 3 reactions and 34 genes.
The model file names no subsystems; reactions are grouped by the subsystem or pathway that their identifiers have in BiGG, VMH, KEGG or MetaCyc, so a group may be only a fragment of its pathway.
Identifiers like reh:H16_B0752 are KEGG genes, often of other species, which seem to stand in for this genome's matching genes.

reaction | equation | compartment | EC | gene rule | PMID
Acyl-Coa Oxidase | O2 + Hexanoyl-CoA -> H2O2 + (2E)-Hexenoyl-CoA | cytosol | 1.3.3.6 | reh:H16_B0752 or bmb:BruAb1_1314 or rpt:Rpal_1908 or pseh:XF36_10180 or hne:HNE_0516 or sphi:TS85_09010 or hne:HNE_2772 or nre:BES08_27325 or fnu:FN1424 or pzu:PHZ_c0388 or rpa:RPA1709 or hne:HNE_0669 or rpa:RPA1710 or pmob:HG718_15385 or hne:HNE_0809 or sjp:SJA_C1-26950 or rme:Rmet_4574 or bxe:Bxe_C0702 or bic:LMTR13_05485 or fre:Franean1_4497 or reh:H16_B0721 or rpa:RPA4798 or pla:Plav_0775 or hne:HNE_0278 or bme:BMEII0495 or hyn:F9K07_22795 or hne:HNE_2690 or sphd:HY78_18400 or hne:HNE_2795 or rpd:RPD_4007 or blas:BSY18_2862 or hne:HNE_2770 or brk:CWS35_35550 or bgq:X265_30600 | -
Acyl-Coa Oxidase | Myristoyl-CoA + O2 -> H2O2 + (2E)-Tetradecenoyl-CoA | cytosol | 1.3.3.6 | rpt:Rpal_1908 or pseh:XF36_10180 or hne:HNE_0516 or sphi:TS85_09010 or hne:HNE_2772 or nre:BES08_27325 or pzu:PHZ_c0388 or rpa:RPA1709 or hne:HNE_0669 or rpa:RPA1710 or hne:HNE_0809 or sjp:SJA_C1-26950 or rme:Rmet_4574 or bxe:Bxe_C0702 or bic:LMTR13_05485 or fre:Franean1_4497 or reh:H16_B0721 or rpa:RPA4798 or pla:Plav_0775 or hne:HNE_0278 or bme:BMEII0495 or hyn:F9K07_22795 or hne:HNE_2690 or sphd:HY78_18400 or hne:HNE_2795 or rpd:RPD_4007 or blas:BSY18_2862 or hne:HNE_2770 or brk:CWS35_35550 or bgq:X265_30600 | -
Acyl-Coa Oxidase | O2 + Palmitoyl-CoA -> H2O2 + (2E)-Hexadecenoyl-CoA | cytosol | 1.3.3.6 | rpt:Rpal_1908 or pseh:XF36_10180 or hne:HNE_0516 or sphi:TS85_09010 or hne:HNE_2772 or nre:BES08_27325 or pzu:PHZ_c0388 or rpa:RPA1709 or hne:HNE_0669 or rpa:RPA1710 or hne:HNE_0809 or sjp:SJA_C1-26950 or rme:Rmet_4574 or bxe:Bxe_C0702 or bic:LMTR13_05485 or fre:Franean1_4497 or reh:H16_B0721 or rpa:RPA4798 or pla:Plav_0775 or hne:HNE_0278 or bme:BMEII0495 or hyn:F9K07_22795 or hne:HNE_2690 or sphd:HY78_18400 or hne:HNE_2795 or rpd:RPD_4007 or blas:BSY18_2862 or hne:HNE_2770 or brk:CWS35_35550 or bgq:X265_30600 | -

Subsystem: fatty acid beta-oxidation II (peroxisome)